One subsystem of PS_utrecht_gapfilled_RCH2-TRHL (NJPBioInfoProjects/bf768_final_project_psimiae_database), a genome-scale metabolic model of an organism or community that the file does not name: 12 reactions and 40 genes.
The model file names no subsystems; reactions are grouped by the subsystem or pathway that their identifiers have in BiGG, VMH, KEGG or MetaCyc, so a group may be only a fragment of its pathway.

1. Acetyl-CoA:acetyl-CoA C-acetyltransferase, EC 2.3.1.9
   2 Acetyl-CoA => CoA + Acetoacetyl-CoA  (cytosol)
   Genes: (PS417_03145 and PS417_10515 and PS417_15175 and PS417_21220 and PS417_19210 and PS417_13855) or PS417_07580

2. (S)-3-Hydroxybutanoyl-CoA:NAD+ oxidoreductase, EC 1.1.1.211, 1.1.1.35
   Acetoacetyl-CoA + H+ + NADH => NAD + (S)-3-Hydroxybutyryl-CoA  (cytosol)

3. (S)-3-Hydroxybutanoyl-CoA hydro-lyase, EC 4.2.1.17, 4.2.1.-, 4.2.1.55
   (S)-3-Hydroxybutyryl-CoA => H2O + Crotonyl-CoA  (cytosol)
   Genes: PS417_22625 and PS417_19590 and PS417_08535 and PS417_07030 and PS417_10680 and PS417_11445 and PS417_21195 and PS417_12870 and PS417_13845

4. Butanoyl-CoA:oxygen 2-oxidoreductase, EC 1.3.8.1, 1.3.99.-, 1.3.99.2, 1.3.3.6, 1.3.99.3
   Crotonyl-CoA + FADH2 => FAD + H+ + Butyryl-CoA  (cytosol)
   Genes: PS417_16810 and PS417_15190 and PS417_16815 and PS417_17925 and PS417_25975 and PS417_24590 and PS417_25960 and PS417_14510 and PS417_09185 and PS417_01080 and PS417_25965 and PS417_20795 and PS417_02170 and PS417_04135 and PS417_10685 and PS417_14420 and PS417_16045 and PS417_16990 and PS417_19585 and PS417_14930 and PS417_18905 and PS417_00580 and PS417_13840 and PS417_13850

5. Lauroyl-CoA:(acceptor) 2,3-oxidoreductase, EC 1.3.3.6, 1.3.99.13, 1.3.99.-, 1.3.99.3
   FAD + H+ + Lauroyl-CoA <=> FADH2 + (2E)-Dodecenoyl-CoA  (cytosol)
   Genes: PS417_16810 and PS417_15190 and PS417_16815 and PS417_17925 and PS417_25975 and PS417_24590 and PS417_25960 and PS417_14510 and PS417_09185 and PS417_01080 and PS417_25965 and PS417_20795 and PS417_02170 and PS417_04135 and PS417_10685 and PS417_14420 and PS417_16045 and PS417_16990 and PS417_19585 and PS417_14930 and PS417_18905 and PS417_00580 and PS417_13840 and PS417_13850

6. Decanoyl-CoA:(acceptor) 2,3-oxidoreductase, EC 1.3.3.6, 1.3.99.13, 1.3.99.-, 1.3.99.3
   FAD + H+ + Decanoyl-CoA <=> FADH2 + (2E)-Decenoyl-CoA  (cytosol)
   Genes: PS417_16810 and PS417_15190 and PS417_16815 and PS417_17925 and PS417_25975 and PS417_24590 and PS417_25960 and PS417_14510 and PS417_09185 and PS417_01080 and PS417_25965 and PS417_20795 and PS417_02170 and PS417_04135 and PS417_10685 and PS417_14420 and PS417_16045 and PS417_16990 and PS417_19585 and PS417_14930 and PS417_18905 and PS417_00580 and PS417_13840 and PS417_13850

7. Glutaryl-CoA:(acceptor) 2,3-oxidoreductase (decarboxylating), EC 1.3.99.7
   FAD + H+ + Glutaryl-CoA => CO2 + Crotonyl-CoA + FADH2  (cytosol)
   Genes: PS417_16810 and PS417_15190 and PS417_16815 and PS417_17925 and PS417_25975 and PS417_24590 and PS417_25960 and PS417_14510 and PS417_09185 and PS417_01080 and PS417_25965 and PS417_20795 and PS417_02170 and PS417_04135 and PS417_10685 and PS417_14420 and PS417_16045 and PS417_16990 and PS417_19585 and PS417_14930 and PS417_18905 and PS417_00580 and PS417_13840 and PS417_13850

8. Tetradecanoyl-CoA:(acceptor) 2,3-oxidoreductase, EC 1.3.3.6, 1.3.99.13, 1.3.99.-, 1.3.99.3
   FAD + H+ + Myristoyl-CoA <=> FADH2 + (2E)-Tetradecenoyl-CoA  (cytosol)
   Genes: PS417_16810 and PS417_15190 and PS417_16815 and PS417_17925 and PS417_25975 and PS417_24590 and PS417_25960 and PS417_14510 and PS417_09185 and PS417_01080 and PS417_25965 and PS417_20795 and PS417_02170 and PS417_04135 and PS417_10685 and PS417_14420 and PS417_16045 and PS417_16990 and PS417_19585 and PS417_14930 and PS417_18905 and PS417_00580 and PS417_13840 and PS417_13850

9. Palmitoyl-CoA:oxygen 2-oxidoreductase, EC 1.3.99.13, 1.3.99.-, 1.3.3.6, 1.3.8.9, 1.3.99.3
   FAD + H+ + Palmitoyl-CoA <=> FADH2 + (2E)-Hexadecenoyl-CoA  (cytosol)
   Genes: PS417_16810 and PS417_15190 and PS417_16815 and PS417_17925 and PS417_25975 and PS417_24590 and PS417_25960 and PS417_14510 and PS417_09185 and PS417_01080 and PS417_25965 and PS417_20795 and PS417_02170 and PS417_04135 and PS417_10685 and PS417_14420 and PS417_16045 and PS417_16990 and PS417_19585 and PS417_14930 and PS417_18905 and PS417_00580 and PS417_13840 and PS417_13850

10. Hexanoyl-CoA:(acceptor) 2,3-oxidoreductase, EC 1.3.8.1, 1.3.99.13, 1.3.99.-, 1.3.3.6, 1.3.99.3
   FAD + H+ + Hexanoyl-CoA <=> FADH2 + (2E)-Hexenoyl-CoA  (cytosol)
   Genes: PS417_16810 and PS417_15190 and PS417_16815 and PS417_17925 and PS417_25975 and PS417_24590 and PS417_25960 and PS417_14510 and PS417_09185 and PS417_01080 and PS417_25965 and PS417_20795 and PS417_02170 and PS417_04135 and PS417_10685 and PS417_14420 and PS417_16045 and PS417_16990 and PS417_19585 and PS417_14930 and PS417_18905 and PS417_00580 and PS417_13840 and PS417_13850

11. Octanoyl-CoA:oxygen 2-oxidoreductase, EC 1.3.3.6, 1.3.99.13, 1.3.99.-, 1.3.99.3
   FAD + H+ + Octanoyl-CoA <=> FADH2 + (2E)-Octenoyl-CoA  (cytosol)
   Genes: PS417_16810 and PS417_15190 and PS417_16815 and PS417_17925 and PS417_25975 and PS417_24590 and PS417_25960 and PS417_14510 and PS417_09185 and PS417_01080 and PS417_25965 and PS417_20795 and PS417_02170 and PS417_04135 and PS417_10685 and PS417_14420 and PS417_16045 and PS417_16990 and PS417_19585 and PS417_14930 and PS417_18905 and PS417_00580 and PS417_13840 and PS417_13850

12. acyl-CoA dehydrogenase (octanoyl-CoA)
   (2E)-Octenoyl-CoA + NADH + H+ => Octanoyl-CoA + NAD  (cytosol)

Subsystem: Fatty Acid Degradation